# Cardiolipin synthase (Cardiolipin synthase (CMP-forming), Crls1, UniProt Q80ZM8) (part 7 of 23)

Organism: Mus musculus

## Reactions catalysed
PG(16:1(9Z)/22:6(4Z,7Z,10Z,13Z,16Z,19Z)) + CDP-DG(22:5(7Z,10Z,13Z,16Z,19Z)/16:1(9Z)) => CL(16:1(9Z)/22:6(4Z,7Z,10Z,13Z,16Z,19Z)/22:5(7Z,10Z,13Z,16Z,19Z)/16:1(9Z)) + Cytidine monophosphate
PG(16:1(9Z)/22:6(4Z,7Z,10Z,13Z,16Z,19Z)) + CDP-DG(22:5(7Z,10Z,13Z,16Z,19Z)/22:5(4Z,7Z,10Z,13Z,16Z)) => CL(16:1(9Z)/22:6(4Z,7Z,10Z,13Z,16Z,19Z)/22:5(7Z,10Z,13Z,16Z,19Z)/22:5(4Z,7Z,10Z,13Z,16Z)) + Cytidine monophosphate
PG(16:1(9Z)/22:6(4Z,7Z,10Z,13Z,16Z,19Z)) + CDP-DG(22:5(7Z,10Z,13Z,16Z,19Z)/22:5(7Z,10Z,13Z,16Z,19Z)) => CL(16:1(9Z)/22:6(4Z,7Z,10Z,13Z,16Z,19Z)/22:5(7Z,10Z,13Z,16Z,19Z)/22:5(7Z,10Z,13Z,16Z,19Z)) + Cytidine monophosphate
PG(16:1(9Z)/22:6(4Z,7Z,10Z,13Z,16Z,19Z)) + CDP-DG(22:5(7Z,10Z,13Z,16Z,19Z)/22:6(4Z,7Z,10Z,13Z,16Z,19Z)) => CL(16:1(9Z)/22:6(4Z,7Z,10Z,13Z,16Z,19Z)/22:5(7Z,10Z,13Z,16Z,19Z)/22:6(4Z,7Z,10Z,13Z,16Z,19Z)) + Cytidine monophosphate
PG(16:1(9Z)/22:6(4Z,7Z,10Z,13Z,16Z,19Z)) + CDP-DG(22:6(4Z,7Z,10Z,13Z,16Z,19Z)/16:0) => CL(16:1(9Z)/22:6(4Z,7Z,10Z,13Z,16Z,19Z)/22:6(4Z,7Z,10Z,13Z,16Z,19Z)/16:0) + Cytidine monophosphate
PG(16:1(9Z)/22:6(4Z,7Z,10Z,13Z,16Z,19Z)) + CDP-DG(22:6(4Z,7Z,10Z,13Z,16Z,19Z)/16:1(9Z)) => CL(16:1(9Z)/22:6(4Z,7Z,10Z,13Z,16Z,19Z)/22:6(4Z,7Z,10Z,13Z,16Z,19Z)/16:1(9Z)) + Cytidine monophosphate
PG(16:1(9Z)/22:6(4Z,7Z,10Z,13Z,16Z,19Z)) + CDP-DG(22:6(4Z,7Z,10Z,13Z,16Z,19Z)/18:0) => CL(16:1(9Z)/22:6(4Z,7Z,10Z,13Z,16Z,19Z)/22:6(4Z,7Z,10Z,13Z,16Z,19Z)/18:0) + Cytidine monophosphate
PG(16:1(9Z)/22:6(4Z,7Z,10Z,13Z,16Z,19Z)) + CDP-DG(22:6(4Z,7Z,10Z,13Z,16Z,19Z)/18:1(11Z)) => CL(16:1(9Z)/22:6(4Z,7Z,10Z,13Z,16Z,19Z)/22:6(4Z,7Z,10Z,13Z,16Z,19Z)/18:1(11Z)) + Cytidine monophosphate
PG(16:1(9Z)/22:6(4Z,7Z,10Z,13Z,16Z,19Z)) + CDP-DG(22:6(4Z,7Z,10Z,13Z,16Z,19Z)/18:1(9Z)) => CL(16:1(9Z)/22:6(4Z,7Z,10Z,13Z,16Z,19Z)/22:6(4Z,7Z,10Z,13Z,16Z,19Z)/18:1(9Z)) + Cytidine monophosphate
PG(16:1(9Z)/22:6(4Z,7Z,10Z,13Z,16Z,19Z)) + CDP-DG(22:6(4Z,7Z,10Z,13Z,16Z,19Z)/18:2(9Z,12Z)) => CL(16:1(9Z)/22:6(4Z,7Z,10Z,13Z,16Z,19Z)/22:6(4Z,7Z,10Z,13Z,16Z,19Z)/18:2(9Z,12Z)) + Cytidine monophosphate
PG(16:1(9Z)/22:6(4Z,7Z,10Z,13Z,16Z,19Z)) + CDP-DG(22:6(4Z,7Z,10Z,13Z,16Z,19Z)/20:4(5Z,8Z,11Z,14Z)) => CL(16:1(9Z)/22:6(4Z,7Z,10Z,13Z,16Z,19Z)/22:6(4Z,7Z,10Z,13Z,16Z,19Z)/20:4(5Z,8Z,11Z,14Z)) + Cytidine monophosphate
PG(16:1(9Z)/22:6(4Z,7Z,10Z,13Z,16Z,19Z)) + CDP-DG(22:6(4Z,7Z,10Z,13Z,16Z,19Z)/22:5(4Z,7Z,10Z,13Z,16Z)) => CL(16:1(9Z)/22:6(4Z,7Z,10Z,13Z,16Z,19Z)/22:6(4Z,7Z,10Z,13Z,16Z,19Z)/22:5(4Z,7Z,10Z,13Z,16Z)) + Cytidine monophosphate
PG(16:1(9Z)/22:6(4Z,7Z,10Z,13Z,16Z,19Z)) + CDP-DG(22:6(4Z,7Z,10Z,13Z,16Z,19Z)/22:5(7Z,10Z,13Z,16Z,19Z)) => CL(16:1(9Z)/22:6(4Z,7Z,10Z,13Z,16Z,19Z)/22:6(4Z,7Z,10Z,13Z,16Z,19Z)/22:5(7Z,10Z,13Z,16Z,19Z)) + Cytidine monophosphate
PG(16:1(9Z)/22:6(4Z,7Z,10Z,13Z,16Z,19Z)) + CDP-DG(22:6(4Z,7Z,10Z,13Z,16Z,19Z)/22:6(4Z,7Z,10Z,13Z,16Z,19Z)) => CL(16:1(9Z)/22:6(4Z,7Z,10Z,13Z,16Z,19Z)/22:6(4Z,7Z,10Z,13Z,16Z,19Z)/22:6(4Z,7Z,10Z,13Z,16Z,19Z)) + Cytidine monophosphate
PG(18:0/16:0) + CDP-DG(16:1(9Z)/16:0) => CL(18:0/16:0/16:1(9Z)/16:0) + Cytidine monophosphate
PG(18:0/16:0) + CDP-DG(16:1(9Z)/16:1(9Z)) => CL(18:0/16:0/16:1(9Z)/16:1(9Z)) + Cytidine monophosphate
PG(18:0/16:0) + CDP-DG(16:1(9Z)/18:0) => CL(18:0/16:0/16:1(9Z)/18:0) + Cytidine monophosphate
PG(18:0/16:0) + CDP-DG(18:0/16:0) => CL(18:0/16:0/18:0/16:0) + Cytidine monophosphate
PG(18:0/16:0) + CDP-DG(18:0/16:1(9Z)) => CL(18:0/16:0/18:0/16:1(9Z)) + Cytidine monophosphate
PG(18:0/16:0) + CDP-DG(18:0/18:0) => CL(18:0/16:0/18:0/18:0) + Cytidine monophosphate
PG(18:0/16:0) + CDP-DG(18:0/18:1(11Z)) => CL(18:0/16:0/18:0/18:1(11Z)) + Cytidine monophosphate
PG(18:0/16:0) + CDP-DG(18:0/18:1(9Z)) => CL(18:0/16:0/18:0/18:1(9Z)) + Cytidine monophosphate
PG(18:0/16:0) + CDP-DG(18:0/18:2(9Z,12Z)) => CL(18:0/16:0/18:0/18:2(9Z,12Z)) + Cytidine monophosphate
PG(18:0/16:0) + CDP-DG(18:0/20:4(5Z,8Z,11Z,14Z)) => CL(18:0/16:0/18:0/20:4(5Z,8Z,11Z,14Z)) + Cytidine monophosphate
PG(18:0/16:0) + CDP-DG(18:0/22:5(4Z,7Z,10Z,13Z,16Z)) => CL(18:0/16:0/18:0/22:5(4Z,7Z,10Z,13Z,16Z)) + Cytidine monophosphate
PG(18:0/16:0) + CDP-DG(18:0/22:5(7Z,10Z,13Z,16Z,19Z)) => CL(18:0/16:0/18:0/22:5(7Z,10Z,13Z,16Z,19Z)) + Cytidine monophosphate
PG(18:0/16:0) + CDP-DG(18:0/22:6(4Z,7Z,10Z,13Z,16Z,19Z)) => CL(18:0/16:0/18:0/22:6(4Z,7Z,10Z,13Z,16Z,19Z)) + Cytidine monophosphate
PG(18:0/16:0) + CDP-DG(18:1(11Z)/16:0) => CL(18:0/16:0/18:1(11Z)/16:0) + Cytidine monophosphate
PG(18:0/16:0) + CDP-DG(18:1(11Z)/18:0) => CL(18:0/16:0/18:1(11Z)/18:0) + Cytidine monophosphate
PG(18:0/16:0) + CDP-DG(18:1(11Z)/18:1(11Z)) => CL(18:0/16:0/18:1(11Z)/18:1(11Z)) + Cytidine monophosphate
PG(18:0/16:0) + CDP-DG(18:1(11Z)/18:1(9Z)) => CL(18:0/16:0/18:1(11Z)/18:1(9Z)) + Cytidine monophosphate
PG(18:0/16:0) + CDP-DG(18:1(9Z)/16:0) => CL(18:0/16:0/18:1(9Z)/16:0) + Cytidine monophosphate
PG(18:0/16:0) + CDP-DG(18:1(9Z)/18:0) => CL(18:0/16:0/18:1(9Z)/18:0) + Cytidine monophosphate
PG(18:0/16:0) + CDP-DG(18:1(9Z)/18:1(11Z)) => CL(18:0/16:0/18:1(9Z)/18:1(11Z)) + Cytidine monophosphate
PG(18:0/16:0) + CDP-DG(18:1(9Z)/18:1(9Z)) => CL(18:0/16:0/18:1(9Z)/18:1(9Z)) + Cytidine monophosphate
PG(18:0/16:0) + CDP-DG(18:2(9Z,12Z)/16:0) => CL(18:0/16:0/18:2(9Z,12Z)/16:0) + Cytidine monophosphate
PG(18:0/16:0) + CDP-DG(18:2(9Z,12Z)/18:0) => CL(18:0/16:0/18:2(9Z,12Z)/18:0) + Cytidine monophosphate
PG(18:0/16:0) + CDP-DG(18:2(9Z,12Z)/18:2(9Z,12Z)) => CL(18:0/16:0/18:2(9Z,12Z)/18:2(9Z,12Z)) + Cytidine monophosphate
PG(18:0/16:0) + CDP-DG(20:4(5Z,8Z,11Z,14Z)/16:0) => CL(18:0/16:0/20:4(5Z,8Z,11Z,14Z)/16:0) + Cytidine monophosphate
PG(18:0/16:0) + CDP-DG(20:4(5Z,8Z,11Z,14Z)/18:0) => CL(18:0/16:0/20:4(5Z,8Z,11Z,14Z)/18:0) + Cytidine monophosphate
PG(18:0/16:0) + CDP-DG(20:4(5Z,8Z,11Z,14Z)/20:4(5Z,8Z,11Z,14Z)) => CL(18:0/16:0/20:4(5Z,8Z,11Z,14Z)/20:4(5Z,8Z,11Z,14Z)) + Cytidine monophosphate
PG(18:0/16:0) + CDP-DG(22:5(4Z,7Z,10Z,13Z,16Z)/16:0) => CL(18:0/16:0/22:5(4Z,7Z,10Z,13Z,16Z)/16:0) + Cytidine monophosphate
PG(18:0/16:0) + CDP-DG(22:5(4Z,7Z,10Z,13Z,16Z)/18:0) => CL(18:0/16:0/22:5(4Z,7Z,10Z,13Z,16Z)/18:0) + Cytidine monophosphate
PG(18:0/16:0) + CDP-DG(22:5(4Z,7Z,10Z,13Z,16Z)/22:5(4Z,7Z,10Z,13Z,16Z)) => CL(18:0/16:0/22:5(4Z,7Z,10Z,13Z,16Z)/22:5(4Z,7Z,10Z,13Z,16Z)) + Cytidine monophosphate
PG(18:0/16:0) + CDP-DG(22:5(4Z,7Z,10Z,13Z,16Z)/22:5(7Z,10Z,13Z,16Z,19Z)) => CL(18:0/16:0/22:5(4Z,7Z,10Z,13Z,16Z)/22:5(7Z,10Z,13Z,16Z,19Z)) + Cytidine monophosphate
PG(18:0/16:0) + CDP-DG(22:5(7Z,10Z,13Z,16Z,19Z)/16:0) => CL(18:0/16:0/22:5(7Z,10Z,13Z,16Z,19Z)/16:0) + Cytidine monophosphate
PG(18:0/16:0) + CDP-DG(22:5(7Z,10Z,13Z,16Z,19Z)/18:0) => CL(18:0/16:0/22:5(7Z,10Z,13Z,16Z,19Z)/18:0) + Cytidine monophosphate
PG(18:0/16:0) + CDP-DG(22:5(7Z,10Z,13Z,16Z,19Z)/22:5(4Z,7Z,10Z,13Z,16Z)) => CL(18:0/16:0/22:5(7Z,10Z,13Z,16Z,19Z)/22:5(4Z,7Z,10Z,13Z,16Z)) + Cytidine monophosphate
PG(18:0/16:0) + CDP-DG(22:5(7Z,10Z,13Z,16Z,19Z)/22:5(7Z,10Z,13Z,16Z,19Z)) => CL(18:0/16:0/22:5(7Z,10Z,13Z,16Z,19Z)/22:5(7Z,10Z,13Z,16Z,19Z)) + Cytidine monophosphate
PG(18:0/16:0) + CDP-DG(22:6(4Z,7Z,10Z,13Z,16Z,19Z)/16:0) => CL(18:0/16:0/22:6(4Z,7Z,10Z,13Z,16Z,19Z)/16:0) + Cytidine monophosphate
PG(18:0/16:0) + CDP-DG(22:6(4Z,7Z,10Z,13Z,16Z,19Z)/18:0) => CL(18:0/16:0/22:6(4Z,7Z,10Z,13Z,16Z,19Z)/18:0) + Cytidine monophosphate
PG(18:0/16:0) + CDP-DG(22:6(4Z,7Z,10Z,13Z,16Z,19Z)/22:6(4Z,7Z,10Z,13Z,16Z,19Z)) => CL(18:0/16:0/22:6(4Z,7Z,10Z,13Z,16Z,19Z)/22:6(4Z,7Z,10Z,13Z,16Z,19Z)) + Cytidine monophosphate
PG(18:0/16:1(9Z)) + CDP-DG(16:1(9Z)/16:0) => CL(18:0/16:1(9Z)/16:1(9Z)/16:0) + Cytidine monophosphate
PG(18:0/16:1(9Z)) + CDP-DG(16:1(9Z)/16:1(9Z)) => CL(18:0/16:1(9Z)/16:1(9Z)/16:1(9Z)) + Cytidine monophosphate
PG(18:0/16:1(9Z)) + CDP-DG(16:1(9Z)/18:0) => CL(18:0/16:1(9Z)/16:1(9Z)/18:0) + Cytidine monophosphate
PG(18:0/16:1(9Z)) + CDP-DG(16:1(9Z)/18:1(11Z)) => CL(18:0/16:1(9Z)/16:1(9Z)/18:1(11Z)) + Cytidine monophosphate
PG(18:0/16:1(9Z)) + CDP-DG(16:1(9Z)/18:1(9Z)) => CL(18:0/16:1(9Z)/16:1(9Z)/18:1(9Z)) + Cytidine monophosphate
PG(18:0/16:1(9Z)) + CDP-DG(16:1(9Z)/18:2(9Z,12Z)) => CL(18:0/16:1(9Z)/16:1(9Z)/18:2(9Z,12Z)) + Cytidine monophosphate
PG(18:0/16:1(9Z)) + CDP-DG(16:1(9Z)/20:4(5Z,8Z,11Z,14Z)) => CL(18:0/16:1(9Z)/16:1(9Z)/20:4(5Z,8Z,11Z,14Z)) + Cytidine monophosphate
PG(18:0/16:1(9Z)) + CDP-DG(16:1(9Z)/22:5(4Z,7Z,10Z,13Z,16Z)) => CL(18:0/16:1(9Z)/16:1(9Z)/22:5(4Z,7Z,10Z,13Z,16Z)) + Cytidine monophosphate
PG(18:0/16:1(9Z)) + CDP-DG(16:1(9Z)/22:5(7Z,10Z,13Z,16Z,19Z)) => CL(18:0/16:1(9Z)/16:1(9Z)/22:5(7Z,10Z,13Z,16Z,19Z)) + Cytidine monophosphate
PG(18:0/16:1(9Z)) + CDP-DG(16:1(9Z)/22:6(4Z,7Z,10Z,13Z,16Z,19Z)) => CL(18:0/16:1(9Z)/16:1(9Z)/22:6(4Z,7Z,10Z,13Z,16Z,19Z)) + Cytidine monophosphate
PG(18:0/16:1(9Z)) + CDP-DG(18:0/16:1(9Z)) => CL(18:0/16:1(9Z)/18:0/16:1(9Z)) + Cytidine monophosphate
PG(18:0/16:1(9Z)) + CDP-DG(18:0/18:1(11Z)) => CL(18:0/16:1(9Z)/18:0/18:1(11Z)) + Cytidine monophosphate
PG(18:0/16:1(9Z)) + CDP-DG(18:0/18:1(9Z)) => CL(18:0/16:1(9Z)/18:0/18:1(9Z)) + Cytidine monophosphate
PG(18:0/16:1(9Z)) + CDP-DG(18:0/18:2(9Z,12Z)) => CL(18:0/16:1(9Z)/18:0/18:2(9Z,12Z)) + Cytidine monophosphate
PG(18:0/16:1(9Z)) + CDP-DG(18:0/20:4(5Z,8Z,11Z,14Z)) => CL(18:0/16:1(9Z)/18:0/20:4(5Z,8Z,11Z,14Z)) + Cytidine monophosphate
PG(18:0/16:1(9Z)) + CDP-DG(18:0/22:5(4Z,7Z,10Z,13Z,16Z)) => CL(18:0/16:1(9Z)/18:0/22:5(4Z,7Z,10Z,13Z,16Z)) + Cytidine monophosphate
PG(18:0/16:1(9Z)) + CDP-DG(18:0/22:5(7Z,10Z,13Z,16Z,19Z)) => CL(18:0/16:1(9Z)/18:0/22:5(7Z,10Z,13Z,16Z,19Z)) + Cytidine monophosphate
PG(18:0/16:1(9Z)) + CDP-DG(18:0/22:6(4Z,7Z,10Z,13Z,16Z,19Z)) => CL(18:0/16:1(9Z)/18:0/22:6(4Z,7Z,10Z,13Z,16Z,19Z)) + Cytidine monophosphate
PG(18:0/16:1(9Z)) + CDP-DG(18:1(11Z)/16:1(9Z)) => CL(18:0/16:1(9Z)/18:1(11Z)/16:1(9Z)) + Cytidine monophosphate
PG(18:0/16:1(9Z)) + CDP-DG(18:1(11Z)/18:0) => CL(18:0/16:1(9Z)/18:1(11Z)/18:0) + Cytidine monophosphate
PG(18:0/16:1(9Z)) + CDP-DG(18:1(11Z)/18:1(11Z)) => CL(18:0/16:1(9Z)/18:1(11Z)/18:1(11Z)) + Cytidine monophosphate
PG(18:0/16:1(9Z)) + CDP-DG(18:1(11Z)/18:1(9Z)) => CL(18:0/16:1(9Z)/18:1(11Z)/18:1(9Z)) + Cytidine monophosphate
PG(18:0/16:1(9Z)) + CDP-DG(18:1(9Z)/16:1(9Z)) => CL(18:0/16:1(9Z)/18:1(9Z)/16:1(9Z)) + Cytidine monophosphate
PG(18:0/16:1(9Z)) + CDP-DG(18:1(9Z)/18:0) => CL(18:0/16:1(9Z)/18:1(9Z)/18:0) + Cytidine monophosphate
PG(18:0/16:1(9Z)) + CDP-DG(18:1(9Z)/18:1(11Z)) => CL(18:0/16:1(9Z)/18:1(9Z)/18:1(11Z)) + Cytidine monophosphate
PG(18:0/16:1(9Z)) + CDP-DG(18:1(9Z)/18:1(9Z)) => CL(18:0/16:1(9Z)/18:1(9Z)/18:1(9Z)) + Cytidine monophosphate
PG(18:0/16:1(9Z)) + CDP-DG(18:2(9Z,12Z)/16:1(9Z)) => CL(18:0/16:1(9Z)/18:2(9Z,12Z)/16:1(9Z)) + Cytidine monophosphate
PG(18:0/16:1(9Z)) + CDP-DG(18:2(9Z,12Z)/18:0) => CL(18:0/16:1(9Z)/18:2(9Z,12Z)/18:0) + Cytidine monophosphate
PG(18:0/16:1(9Z)) + CDP-DG(18:2(9Z,12Z)/18:2(9Z,12Z)) => CL(18:0/16:1(9Z)/18:2(9Z,12Z)/18:2(9Z,12Z)) + Cytidine monophosphate
PG(18:0/16:1(9Z)) + CDP-DG(20:4(5Z,8Z,11Z,14Z)/16:1(9Z)) => CL(18:0/16:1(9Z)/20:4(5Z,8Z,11Z,14Z)/16:1(9Z)) + Cytidine monophosphate
PG(18:0/16:1(9Z)) + CDP-DG(20:4(5Z,8Z,11Z,14Z)/18:0) => CL(18:0/16:1(9Z)/20:4(5Z,8Z,11Z,14Z)/18:0) + Cytidine monophosphate
PG(18:0/16:1(9Z)) + CDP-DG(20:4(5Z,8Z,11Z,14Z)/20:4(5Z,8Z,11Z,14Z)) => CL(18:0/16:1(9Z)/20:4(5Z,8Z,11Z,14Z)/20:4(5Z,8Z,11Z,14Z)) + Cytidine monophosphate
PG(18:0/16:1(9Z)) + CDP-DG(22:5(4Z,7Z,10Z,13Z,16Z)/16:1(9Z)) => CL(18:0/16:1(9Z)/22:5(4Z,7Z,10Z,13Z,16Z)/16:1(9Z)) + Cytidine monophosphate
PG(18:0/16:1(9Z)) + CDP-DG(22:5(4Z,7Z,10Z,13Z,16Z)/18:0) => CL(18:0/16:1(9Z)/22:5(4Z,7Z,10Z,13Z,16Z)/18:0) + Cytidine monophosphate
PG(18:0/16:1(9Z)) + CDP-DG(22:5(4Z,7Z,10Z,13Z,16Z)/22:5(4Z,7Z,10Z,13Z,16Z)) => CL(18:0/16:1(9Z)/22:5(4Z,7Z,10Z,13Z,16Z)/22:5(4Z,7Z,10Z,13Z,16Z)) + Cytidine monophosphate
PG(18:0/16:1(9Z)) + CDP-DG(22:5(4Z,7Z,10Z,13Z,16Z)/22:5(7Z,10Z,13Z,16Z,19Z)) => CL(18:0/16:1(9Z)/22:5(4Z,7Z,10Z,13Z,16Z)/22:5(7Z,10Z,13Z,16Z,19Z)) + Cytidine monophosphate
PG(18:0/16:1(9Z)) + CDP-DG(22:5(7Z,10Z,13Z,16Z,19Z)/16:1(9Z)) => CL(18:0/16:1(9Z)/22:5(7Z,10Z,13Z,16Z,19Z)/16:1(9Z)) + Cytidine monophosphate
PG(18:0/16:1(9Z)) + CDP-DG(22:5(7Z,10Z,13Z,16Z,19Z)/18:0) => CL(18:0/16:1(9Z)/22:5(7Z,10Z,13Z,16Z,19Z)/18:0) + Cytidine monophosphate
PG(18:0/16:1(9Z)) + CDP-DG(22:5(7Z,10Z,13Z,16Z,19Z)/22:5(4Z,7Z,10Z,13Z,16Z)) => CL(18:0/16:1(9Z)/22:5(7Z,10Z,13Z,16Z,19Z)/22:5(4Z,7Z,10Z,13Z,16Z)) + Cytidine monophosphate
PG(18:0/16:1(9Z)) + CDP-DG(22:5(7Z,10Z,13Z,16Z,19Z)/22:5(7Z,10Z,13Z,16Z,19Z)) => CL(18:0/16:1(9Z)/22:5(7Z,10Z,13Z,16Z,19Z)/22:5(7Z,10Z,13Z,16Z,19Z)) + Cytidine monophosphate
PG(18:0/16:1(9Z)) + CDP-DG(22:6(4Z,7Z,10Z,13Z,16Z,19Z)/16:1(9Z)) => CL(18:0/16:1(9Z)/22:6(4Z,7Z,10Z,13Z,16Z,19Z)/16:1(9Z)) + Cytidine monophosphate
PG(18:0/16:1(9Z)) + CDP-DG(22:6(4Z,7Z,10Z,13Z,16Z,19Z)/18:0) => CL(18:0/16:1(9Z)/22:6(4Z,7Z,10Z,13Z,16Z,19Z)/18:0) + Cytidine monophosphate
PG(18:0/16:1(9Z)) + CDP-DG(22:6(4Z,7Z,10Z,13Z,16Z,19Z)/22:6(4Z,7Z,10Z,13Z,16Z,19Z)) => CL(18:0/16:1(9Z)/22:6(4Z,7Z,10Z,13Z,16Z,19Z)/22:6(4Z,7Z,10Z,13Z,16Z,19Z)) + Cytidine monophosphate
PG(18:0/18:0) + CDP-DG(16:1(9Z)/16:0) => CL(18:0/18:0/16:1(9Z)/16:0) + Cytidine monophosphate
PG(18:0/18:0) + CDP-DG(16:1(9Z)/16:1(9Z)) => CL(18:0/18:0/16:1(9Z)/16:1(9Z)) + Cytidine monophosphate
PG(18:0/18:0) + CDP-DG(16:1(9Z)/18:0) => CL(18:0/18:0/16:1(9Z)/18:0) + Cytidine monophosphate
PG(18:0/18:0) + CDP-DG(16:1(9Z)/18:1(11Z)) => CL(18:0/18:0/16:1(9Z)/18:1(11Z)) + Cytidine monophosphate
PG(18:0/18:0) + CDP-DG(16:1(9Z)/18:1(9Z)) => CL(18:0/18:0/16:1(9Z)/18:1(9Z)) + Cytidine monophosphate
PG(18:0/18:0) + CDP-DG(16:1(9Z)/18:2(9Z,12Z)) => CL(18:0/18:0/16:1(9Z)/18:2(9Z,12Z)) + Cytidine monophosphate
PG(18:0/18:0) + CDP-DG(16:1(9Z)/20:4(5Z,8Z,11Z,14Z)) => CL(18:0/18:0/16:1(9Z)/20:4(5Z,8Z,11Z,14Z)) + Cytidine monophosphate
PG(18:0/18:0) + CDP-DG(16:1(9Z)/22:5(4Z,7Z,10Z,13Z,16Z)) => CL(18:0/18:0/16:1(9Z)/22:5(4Z,7Z,10Z,13Z,16Z)) + Cytidine monophosphate
PG(18:0/18:0) + CDP-DG(16:1(9Z)/22:5(7Z,10Z,13Z,16Z,19Z)) => CL(18:0/18:0/16:1(9Z)/22:5(7Z,10Z,13Z,16Z,19Z)) + Cytidine monophosphate
PG(18:0/18:0) + CDP-DG(16:1(9Z)/22:6(4Z,7Z,10Z,13Z,16Z,19Z)) => CL(18:0/18:0/16:1(9Z)/22:6(4Z,7Z,10Z,13Z,16Z,19Z)) + Cytidine monophosphate
PG(18:0/18:0) + CDP-DG(18:0/16:1(9Z)) => CL(18:0/18:0/18:0/16:1(9Z)) + Cytidine monophosphate
PG(18:0/18:0) + CDP-DG(18:0/18:0) => CL(18:0/18:0/18:0/18:0) + Cytidine monophosphate
PG(18:0/18:0) + CDP-DG(18:0/18:1(11Z)) => CL(18:0/18:0/18:0/18:1(11Z)) + Cytidine monophosphate
PG(18:0/18:0) + CDP-DG(18:0/18:1(9Z)) => CL(18:0/18:0/18:0/18:1(9Z)) + Cytidine monophosphate
PG(18:0/18:0) + CDP-DG(18:0/18:2(9Z,12Z)) => CL(18:0/18:0/18:0/18:2(9Z,12Z)) + Cytidine monophosphate
PG(18:0/18:0) + CDP-DG(18:0/20:4(5Z,8Z,11Z,14Z)) => CL(18:0/18:0/18:0/20:4(5Z,8Z,11Z,14Z)) + Cytidine monophosphate
PG(18:0/18:0) + CDP-DG(18:0/22:5(4Z,7Z,10Z,13Z,16Z)) => CL(18:0/18:0/18:0/22:5(4Z,7Z,10Z,13Z,16Z)) + Cytidine monophosphate
PG(18:0/18:0) + CDP-DG(18:0/22:5(7Z,10Z,13Z,16Z,19Z)) => CL(18:0/18:0/18:0/22:5(7Z,10Z,13Z,16Z,19Z)) + Cytidine monophosphate
PG(18:0/18:0) + CDP-DG(18:0/22:6(4Z,7Z,10Z,13Z,16Z,19Z)) => CL(18:0/18:0/18:0/22:6(4Z,7Z,10Z,13Z,16Z,19Z)) + Cytidine monophosphate
PG(18:0/18:0) + CDP-DG(18:1(11Z)/16:0) => CL(18:0/18:0/18:1(11Z)/16:0) + Cytidine monophosphate
PG(18:0/18:0) + CDP-DG(18:1(11Z)/16:1(9Z)) => CL(18:0/18:0/18:1(11Z)/16:1(9Z)) + Cytidine monophosphate
PG(18:0/18:0) + CDP-DG(18:1(11Z)/18:0) => CL(18:0/18:0/18:1(11Z)/18:0) + Cytidine monophosphate
PG(18:0/18:0) + CDP-DG(18:1(11Z)/18:1(11Z)) => CL(18:0/18:0/18:1(11Z)/18:1(11Z)) + Cytidine monophosphate
PG(18:0/18:0) + CDP-DG(18:1(11Z)/18:1(9Z)) => CL(18:0/18:0/18:1(11Z)/18:1(9Z)) + Cytidine monophosphate
PG(18:0/18:0) + CDP-DG(18:1(11Z)/18:2(9Z,12Z)) => CL(18:0/18:0/18:1(11Z)/18:2(9Z,12Z)) + Cytidine monophosphate
PG(18:0/18:0) + CDP-DG(18:1(11Z)/20:4(5Z,8Z,11Z,14Z)) => CL(18:0/18:0/18:1(11Z)/20:4(5Z,8Z,11Z,14Z)) + Cytidine monophosphate
PG(18:0/18:0) + CDP-DG(18:1(11Z)/22:5(4Z,7Z,10Z,13Z,16Z)) => CL(18:0/18:0/18:1(11Z)/22:5(4Z,7Z,10Z,13Z,16Z)) + Cytidine monophosphate
PG(18:0/18:0) + CDP-DG(18:1(11Z)/22:5(7Z,10Z,13Z,16Z,19Z)) => CL(18:0/18:0/18:1(11Z)/22:5(7Z,10Z,13Z,16Z,19Z)) + Cytidine monophosphate
PG(18:0/18:0) + CDP-DG(18:1(11Z)/22:6(4Z,7Z,10Z,13Z,16Z,19Z)) => CL(18:0/18:0/18:1(11Z)/22:6(4Z,7Z,10Z,13Z,16Z,19Z)) + Cytidine monophosphate
PG(18:0/18:0) + CDP-DG(18:1(9Z)/16:0) => CL(18:0/18:0/18:1(9Z)/16:0) + Cytidine monophosphate
PG(18:0/18:0) + CDP-DG(18:1(9Z)/16:1(9Z)) => CL(18:0/18:0/18:1(9Z)/16:1(9Z)) + Cytidine monophosphate
PG(18:0/18:0) + CDP-DG(18:1(9Z)/18:0) => CL(18:0/18:0/18:1(9Z)/18:0) + Cytidine monophosphate
PG(18:0/18:0) + CDP-DG(18:1(9Z)/18:1(11Z)) => CL(18:0/18:0/18:1(9Z)/18:1(11Z)) + Cytidine monophosphate
PG(18:0/18:0) + CDP-DG(18:1(9Z)/18:1(9Z)) => CL(18:0/18:0/18:1(9Z)/18:1(9Z)) + Cytidine monophosphate
PG(18:0/18:0) + CDP-DG(18:1(9Z)/18:2(9Z,12Z)) => CL(18:0/18:0/18:1(9Z)/18:2(9Z,12Z)) + Cytidine monophosphate
PG(18:0/18:0) + CDP-DG(18:1(9Z)/20:4(5Z,8Z,11Z,14Z)) => CL(18:0/18:0/18:1(9Z)/20:4(5Z,8Z,11Z,14Z)) + Cytidine monophosphate
PG(18:0/18:0) + CDP-DG(18:1(9Z)/22:5(4Z,7Z,10Z,13Z,16Z)) => CL(18:0/18:0/18:1(9Z)/22:5(4Z,7Z,10Z,13Z,16Z)) + Cytidine monophosphate
PG(18:0/18:0) + CDP-DG(18:1(9Z)/22:5(7Z,10Z,13Z,16Z,19Z)) => CL(18:0/18:0/18:1(9Z)/22:5(7Z,10Z,13Z,16Z,19Z)) + Cytidine monophosphate
PG(18:0/18:0) + CDP-DG(18:1(9Z)/22:6(4Z,7Z,10Z,13Z,16Z,19Z)) => CL(18:0/18:0/18:1(9Z)/22:6(4Z,7Z,10Z,13Z,16Z,19Z)) + Cytidine monophosphate
PG(18:0/18:0) + CDP-DG(18:2(9Z,12Z)/16:0) => CL(18:0/18:0/18:2(9Z,12Z)/16:0) + Cytidine monophosphate
PG(18:0/18:0) + CDP-DG(18:2(9Z,12Z)/16:1(9Z)) => CL(18:0/18:0/18:2(9Z,12Z)/16:1(9Z)) + Cytidine monophosphate
PG(18:0/18:0) + CDP-DG(18:2(9Z,12Z)/18:0) => CL(18:0/18:0/18:2(9Z,12Z)/18:0) + Cytidine monophosphate
PG(18:0/18:0) + CDP-DG(18:2(9Z,12Z)/18:1(11Z)) => CL(18:0/18:0/18:2(9Z,12Z)/18:1(11Z)) + Cytidine monophosphate
PG(18:0/18:0) + CDP-DG(18:2(9Z,12Z)/18:1(9Z)) => CL(18:0/18:0/18:2(9Z,12Z)/18:1(9Z)) + Cytidine monophosphate
PG(18:0/18:0) + CDP-DG(18:2(9Z,12Z)/18:2(9Z,12Z)) => CL(18:0/18:0/18:2(9Z,12Z)/18:2(9Z,12Z)) + Cytidine monophosphate
PG(18:0/18:0) + CDP-DG(18:2(9Z,12Z)/20:4(5Z,8Z,11Z,14Z)) => CL(18:0/18:0/18:2(9Z,12Z)/20:4(5Z,8Z,11Z,14Z)) + Cytidine monophosphate
PG(18:0/18:0) + CDP-DG(18:2(9Z,12Z)/22:5(4Z,7Z,10Z,13Z,16Z)) => CL(18:0/18:0/18:2(9Z,12Z)/22:5(4Z,7Z,10Z,13Z,16Z)) + Cytidine monophosphate
PG(18:0/18:0) + CDP-DG(18:2(9Z,12Z)/22:5(7Z,10Z,13Z,16Z,19Z)) => CL(18:0/18:0/18:2(9Z,12Z)/22:5(7Z,10Z,13Z,16Z,19Z)) + Cytidine monophosphate
PG(18:0/18:0) + CDP-DG(18:2(9Z,12Z)/22:6(4Z,7Z,10Z,13Z,16Z,19Z)) => CL(18:0/18:0/18:2(9Z,12Z)/22:6(4Z,7Z,10Z,13Z,16Z,19Z)) + Cytidine monophosphate
PG(18:0/18:0) + CDP-DG(20:4(5Z,8Z,11Z,14Z)/16:0) => CL(18:0/18:0/20:4(5Z,8Z,11Z,14Z)/16:0) + Cytidine monophosphate
PG(18:0/18:0) + CDP-DG(20:4(5Z,8Z,11Z,14Z)/16:1(9Z)) => CL(18:0/18:0/20:4(5Z,8Z,11Z,14Z)/16:1(9Z)) + Cytidine monophosphate
PG(18:0/18:0) + CDP-DG(20:4(5Z,8Z,11Z,14Z)/18:0) => CL(18:0/18:0/20:4(5Z,8Z,11Z,14Z)/18:0) + Cytidine monophosphate
PG(18:0/18:0) + CDP-DG(20:4(5Z,8Z,11Z,14Z)/18:1(11Z)) => CL(18:0/18:0/20:4(5Z,8Z,11Z,14Z)/18:1(11Z)) + Cytidine monophosphate
PG(18:0/18:0) + CDP-DG(20:4(5Z,8Z,11Z,14Z)/18:1(9Z)) => CL(18:0/18:0/20:4(5Z,8Z,11Z,14Z)/18:1(9Z)) + Cytidine monophosphate
PG(18:0/18:0) + CDP-DG(20:4(5Z,8Z,11Z,14Z)/18:2(9Z,12Z)) => CL(18:0/18:0/20:4(5Z,8Z,11Z,14Z)/18:2(9Z,12Z)) + Cytidine monophosphate
PG(18:0/18:0) + CDP-DG(20:4(5Z,8Z,11Z,14Z)/20:4(5Z,8Z,11Z,14Z)) => CL(18:0/18:0/20:4(5Z,8Z,11Z,14Z)/20:4(5Z,8Z,11Z,14Z)) + Cytidine monophosphate
PG(18:0/18:0) + CDP-DG(20:4(5Z,8Z,11Z,14Z)/22:5(4Z,7Z,10Z,13Z,16Z)) => CL(18:0/18:0/20:4(5Z,8Z,11Z,14Z)/22:5(4Z,7Z,10Z,13Z,16Z)) + Cytidine monophosphate
PG(18:0/18:0) + CDP-DG(20:4(5Z,8Z,11Z,14Z)/22:5(7Z,10Z,13Z,16Z,19Z)) => CL(18:0/18:0/20:4(5Z,8Z,11Z,14Z)/22:5(7Z,10Z,13Z,16Z,19Z)) + Cytidine monophosphate
PG(18:0/18:0) + CDP-DG(20:4(5Z,8Z,11Z,14Z)/22:6(4Z,7Z,10Z,13Z,16Z,19Z)) => CL(18:0/18:0/20:4(5Z,8Z,11Z,14Z)/22:6(4Z,7Z,10Z,13Z,16Z,19Z)) + Cytidine monophosphate
PG(18:0/18:0) + CDP-DG(22:5(4Z,7Z,10Z,13Z,16Z)/16:0) => CL(18:0/18:0/22:5(4Z,7Z,10Z,13Z,16Z)/16:0) + Cytidine monophosphate
PG(18:0/18:0) + CDP-DG(22:5(4Z,7Z,10Z,13Z,16Z)/16:1(9Z)) => CL(18:0/18:0/22:5(4Z,7Z,10Z,13Z,16Z)/16:1(9Z)) + Cytidine monophosphate
PG(18:0/18:0) + CDP-DG(22:5(4Z,7Z,10Z,13Z,16Z)/18:0) => CL(18:0/18:0/22:5(4Z,7Z,10Z,13Z,16Z)/18:0) + Cytidine monophosphate
PG(18:0/18:0) + CDP-DG(22:5(4Z,7Z,10Z,13Z,16Z)/18:1(11Z)) => CL(18:0/18:0/22:5(4Z,7Z,10Z,13Z,16Z)/18:1(11Z)) + Cytidine monophosphate
PG(18:0/18:0) + CDP-DG(22:5(4Z,7Z,10Z,13Z,16Z)/18:1(9Z)) => CL(18:0/18:0/22:5(4Z,7Z,10Z,13Z,16Z)/18:1(9Z)) + Cytidine monophosphate
PG(18:0/18:0) + CDP-DG(22:5(4Z,7Z,10Z,13Z,16Z)/18:2(9Z,12Z)) => CL(18:0/18:0/22:5(4Z,7Z,10Z,13Z,16Z)/18:2(9Z,12Z)) + Cytidine monophosphate
PG(18:0/18:0) + CDP-DG(22:5(4Z,7Z,10Z,13Z,16Z)/20:4(5Z,8Z,11Z,14Z)) => CL(18:0/18:0/22:5(4Z,7Z,10Z,13Z,16Z)/20:4(5Z,8Z,11Z,14Z)) + Cytidine monophosphate
PG(18:0/18:0) + CDP-DG(22:5(4Z,7Z,10Z,13Z,16Z)/22:5(4Z,7Z,10Z,13Z,16Z)) => CL(18:0/18:0/22:5(4Z,7Z,10Z,13Z,16Z)/22:5(4Z,7Z,10Z,13Z,16Z)) + Cytidine monophosphate
PG(18:0/18:0) + CDP-DG(22:5(4Z,7Z,10Z,13Z,16Z)/22:5(7Z,10Z,13Z,16Z,19Z)) => CL(18:0/18:0/22:5(4Z,7Z,10Z,13Z,16Z)/22:5(7Z,10Z,13Z,16Z,19Z)) + Cytidine monophosphate
PG(18:0/18:0) + CDP-DG(22:5(4Z,7Z,10Z,13Z,16Z)/22:6(4Z,7Z,10Z,13Z,16Z,19Z)) => CL(18:0/18:0/22:5(4Z,7Z,10Z,13Z,16Z)/22:6(4Z,7Z,10Z,13Z,16Z,19Z)) + Cytidine monophosphate
PG(18:0/18:0) + CDP-DG(22:5(7Z,10Z,13Z,16Z,19Z)/16:0) => CL(18:0/18:0/22:5(7Z,10Z,13Z,16Z,19Z)/16:0) + Cytidine monophosphate
PG(18:0/18:0) + CDP-DG(22:5(7Z,10Z,13Z,16Z,19Z)/16:1(9Z)) => CL(18:0/18:0/22:5(7Z,10Z,13Z,16Z,19Z)/16:1(9Z)) + Cytidine monophosphate
PG(18:0/18:0) + CDP-DG(22:5(7Z,10Z,13Z,16Z,19Z)/18:0) => CL(18:0/18:0/22:5(7Z,10Z,13Z,16Z,19Z)/18:0) + Cytidine monophosphate
PG(18:0/18:0) + CDP-DG(22:5(7Z,10Z,13Z,16Z,19Z)/18:1(11Z)) => CL(18:0/18:0/22:5(7Z,10Z,13Z,16Z,19Z)/18:1(11Z)) + Cytidine monophosphate
PG(18:0/18:0) + CDP-DG(22:5(7Z,10Z,13Z,16Z,19Z)/18:1(9Z)) => CL(18:0/18:0/22:5(7Z,10Z,13Z,16Z,19Z)/18:1(9Z)) + Cytidine monophosphate
PG(18:0/18:0) + CDP-DG(22:5(7Z,10Z,13Z,16Z,19Z)/18:2(9Z,12Z)) => CL(18:0/18:0/22:5(7Z,10Z,13Z,16Z,19Z)/18:2(9Z,12Z)) + Cytidine monophosphate
PG(18:0/18:0) + CDP-DG(22:5(7Z,10Z,13Z,16Z,19Z)/20:4(5Z,8Z,11Z,14Z)) => CL(18:0/18:0/22:5(7Z,10Z,13Z,16Z,19Z)/20:4(5Z,8Z,11Z,14Z)) + Cytidine monophosphate
PG(18:0/18:0) + CDP-DG(22:5(7Z,10Z,13Z,16Z,19Z)/22:5(4Z,7Z,10Z,13Z,16Z)) => CL(18:0/18:0/22:5(7Z,10Z,13Z,16Z,19Z)/22:5(4Z,7Z,10Z,13Z,16Z)) + Cytidine monophosphate
PG(18:0/18:0) + CDP-DG(22:5(7Z,10Z,13Z,16Z,19Z)/22:5(7Z,10Z,13Z,16Z,19Z)) => CL(18:0/18:0/22:5(7Z,10Z,13Z,16Z,19Z)/22:5(7Z,10Z,13Z,16Z,19Z)) + Cytidine monophosphate
PG(18:0/18:0) + CDP-DG(22:5(7Z,10Z,13Z,16Z,19Z)/22:6(4Z,7Z,10Z,13Z,16Z,19Z)) => CL(18:0/18:0/22:5(7Z,10Z,13Z,16Z,19Z)/22:6(4Z,7Z,10Z,13Z,16Z,19Z)) + Cytidine monophosphate
PG(18:0/18:0) + CDP-DG(22:6(4Z,7Z,10Z,13Z,16Z,19Z)/16:0) => CL(18:0/18:0/22:6(4Z,7Z,10Z,13Z,16Z,19Z)/16:0) + Cytidine monophosphate
PG(18:0/18:0) + CDP-DG(22:6(4Z,7Z,10Z,13Z,16Z,19Z)/16:1(9Z)) => CL(18:0/18:0/22:6(4Z,7Z,10Z,13Z,16Z,19Z)/16:1(9Z)) + Cytidine monophosphate
PG(18:0/18:0) + CDP-DG(22:6(4Z,7Z,10Z,13Z,16Z,19Z)/18:0) => CL(18:0/18:0/22:6(4Z,7Z,10Z,13Z,16Z,19Z)/18:0) + Cytidine monophosphate
PG(18:0/18:0) + CDP-DG(22:6(4Z,7Z,10Z,13Z,16Z,19Z)/18:1(11Z)) => CL(18:0/18:0/22:6(4Z,7Z,10Z,13Z,16Z,19Z)/18:1(11Z)) + Cytidine monophosphate
PG(18:0/18:0) + CDP-DG(22:6(4Z,7Z,10Z,13Z,16Z,19Z)/18:1(9Z)) => CL(18:0/18:0/22:6(4Z,7Z,10Z,13Z,16Z,19Z)/18:1(9Z)) + Cytidine monophosphate
PG(18:0/18:0) + CDP-DG(22:6(4Z,7Z,10Z,13Z,16Z,19Z)/18:2(9Z,12Z)) => CL(18:0/18:0/22:6(4Z,7Z,10Z,13Z,16Z,19Z)/18:2(9Z,12Z)) + Cytidine monophosphate
PG(18:0/18:0) + CDP-DG(22:6(4Z,7Z,10Z,13Z,16Z,19Z)/20:4(5Z,8Z,11Z,14Z)) => CL(18:0/18:0/22:6(4Z,7Z,10Z,13Z,16Z,19Z)/20:4(5Z,8Z,11Z,14Z)) + Cytidine monophosphate